formaldehyde oxidation I in Isoalcanivorax pacificus
Subsystem of Alcanivorax-pacificus (paromita98/RECONSTRUCTION-OF-GENOME-SCALE-METABOLIC-MODEL), a genome-scale metabolic model of Isoalcanivorax pacificus. It holds 7 reactions and 1 gene.

1. D-glucose-6-phosphate aldose-ketose-isomerase, EC 5.3.1.9
   D-glucose-6-phosphate <=> D-fructose-6-phosphate  (cytosol)
   Genes: NZ_CP004387_1_2322326_2320737

2. beta-D-Glucose 6-phosphate ketol-isomerase, EC 5.3.1.9
   beta-D-Glucose 6-phosphate <=> D-fructose-6-phosphate  (cytosol)
   Genes: NZ_CP004387_1_2322326_2320737

3. D-glucose-6-phosphate:NADP+ 1-oxidoreductase, EC 1.1.1.49
   NADP + D-glucose-6-phosphate <=> H+ + NADPH + 6-phospho-D-glucono-1-5-lactone  (cytosol)

4. beta-D-Glucose-6-phosphate:NADP+ 1-oxoreductase, EC 1.1.1.49
   NADP + beta-D-Glucose 6-phosphate <=> H+ + NADPH + 6-phospho-D-glucono-1-5-lactone  (cytosol)

5. D-glucose-6-phosphate:NADP+ 1-oxidoreductase, EC 1.1.1.49
   NADP + 6-O-phosphonato-alpha-D-glucopyranose <=> H+ + NADPH + 6-phospho-D-glucono-1-5-lactone  (cytosol)

6. alpha-D-Glucose 6-phosphate ketol-isomerase, EC 5.3.1.9
   D-glucose-6-phosphate <=> beta-D-Glucose 6-phosphate  (cytosol)
   Genes: NZ_CP004387_1_2322326_2320737

7. alpha-D-Glucose 6-phosphate ketol-isomerase, EC 5.3.1.9
   6-O-phosphonato-alpha-D-glucopyranose <=> 6-O-phosphonato-beta-D-fructofuranose  (cytosol)
   Genes: NZ_CP004387_1_2322326_2320737